Lysine metabolism in an organism or community that the file does not name
Subsystem of SRR9275266.asm1 (Gibbons-Lab/2021_microbiome_course_data), a genome-scale metabolic model of an organism or community that the file does not name. It holds 5 reactions and 1 gene.
The model file names no subsystems; reactions are grouped by the subsystem or pathway that their identifiers have in BiGG, VMH, KEGG or MetaCyc, so a group may be only a fragment of its pathway.

1. Cadaverine aminotranferase
   1,5-Diaminopentane + 2-Oxoglutarate → L-Glutamate + H2O + H+ + Piperideine  (cytosol)

2. 5-aminopentanoate:2-oxoglutarate aminotransferase, EC 2.6.1.48
   5-Aminopentanoate + 2-Oxoglutarate ⇌ L-Glutamate + 5-Oxopentanoate  (cytosol)
   Genes: k79_144_31

3. Glutarate-semialdehyde:NAD+ oxidoreductase, EC 1.2.1.20
   H2O + NAD+ + 5-Oxopentanoate ⇌ Glutarate + 2 H+ + NADH  (cytosol)

4. Glutarate hydroxylase
   2-Oxoglutarate + Glutarate + O2 → (S)-2-Hydroxyglutarate + CO2 + Succinate  (cytosol)

5. Piperideine dehydrogenase, EC 1.5.1
   2 H2O + NAD+ + Piperideine → 5-Aminopentanoate + H+ + NADH  (cytosol)